adenosine ribonucleotides de novo biosynthesis in an organism or community that the file does not name
Subsystem of output_orthofinder_from_LF82 (PaulineGHG/aucomana), a genome-scale metabolic model of an organism or community that the file does not name. It holds 3 reactions and 3 genes.

1. adenylate kinase (ADENYL-KIN-RXN)
   ATP + AMP ⇌ 2 ADP  (cytosol)
   Genes: SF0419

2. adenylosuccinate synthetase (ADENYLOSUCCINATE-SYNTHASE-RXN)
   GTP + L-aspartate + IMP → 2 H+ + adenylo-succinate + phosphate + GDP  (cytosol)
   Genes: SF4332

3. adenylosuccinate lyase (AMPSYN-RXN)
   adenylo-succinate ⇌ AMP + fumarate  (cytosol)
   Genes: SF1150